Benzoate degradation in Listeria monocytogenes SLCC2540
Subsystem of Path2Models BMID000000142577, a genome-scale metabolic model of Listeria monocytogenes SLCC2540. It holds 3 reactions and 3 genes.
The model assigns no subsystems; reactions are grouped by the KEGG pathway of their KEGG reaction, so a group may be only a fragment of its pathway. Arrows are two-way because the pipeline did not curate directions.

1. Acetyl-CoA:acetyl-CoA C-acetyltransferase (MNXR341_i), EC 2.3.1.16, 2.3.1.9
   CoA + acetoacetyl-CoA(4-) <-> 2 acetyl-CoA(4-)  (intracellular)
   Genes: LMOSLCC2540_1492

2. acetaldehyde:NAD+ oxidoreductase (CoA-acetylating) (MNXR353_i), EC 1.2.1.10
   H(+) + NADH(2-) + acetyl-CoA(4-) <-> CoA + acetaldehyde + NAD(+)  (intracellular)
   Genes: LMOSLCC2540_1714

3. R03966 (MNXR59574_i), EC 5.3.2.-, 5.3.2.6
   (3E)-2-oxohex-3-enedioate <-> (3E)-2-oxohex-3-enedioate  (intracellular)
   Genes: LMOSLCC2540_2598